Pyruvate metabolism in an organism or community that the file does not name
Subsystem of NT5038 (franciscozorrilla/melanie_screen_GEMs), a genome-scale metabolic model of an organism or community that the file does not name. It holds 8 reactions and 8 genes.
The model file names no subsystems; reactions are grouped by the subsystem or pathway that their identifiers have in BiGG, VMH, KEGG or MetaCyc, so a group may be only a fragment of its pathway.

1. Acetate kinase, EC 2.7.2.15
   Acetate + ATP ⇌ Acetyl phosphate + ADP  (cytosol)
   Genes: NZ_LR793266_1_1750

2. Phosphotransacetylase, EC 2.3.1.8
   Acetyl-CoA + Phosphate ⇌ Acetyl phosphate + Coenzyme A  (cytosol)
   Genes: NZ_LR793266_1_1332

3. D-Lactaldehyde NAD+ oxidoreductase (glutathione-formylating)
   Reduced glutathione + D-Lactaldehyde + Nicotinamide adenine dinucleotide ⇌ H+ + (R)-S-Lactoylglutathione + Nicotinamide adenine dinucleotide - reduced  (cytosol)

4. Sodium transport out via ABC system, EC 3.6.3.15, 3.6.3.7
   ATP [cytosol] + H2O [cytosol] + Sodium [cytosol] → ADP [cytosol] + H+ [cytosol] + Phosphate [cytosol] + Sodium [extracellular space]
   Genes: NZ_LR793266_1_1603 and NZ_LR793266_1_952

5. Pyruvate formate lyase, EC 2.3.1.54
   Coenzyme A + Pyruvate → Acetyl-CoA + Formate  (cytosol)
   Genes: NZ_LR793266_1_1538 or NZ_LR793266_1_1560 or (NZ_LR793266_1_1538 and NZ_LR793266_1_1560)

6. Acetaldehyde dehydrogenase (acetylating), EC 1.2.1.10
   Acetaldehyde + Coenzyme A + Nicotinamide adenine dinucleotide ⇌ Acetyl-CoA + H+ + Nicotinamide adenine dinucleotide - reduced  (cytosol)
   Genes: NZ_LR793266_1_1774

7. Alcohol dehydrogenase  reverse rxn  acetaldehyde   ethanol, EC 1.1.1.71
   Acetaldehyde + H+ + Nicotinamide adenine dinucleotide - reduced → Ethanol + Nicotinamide adenine dinucleotide  (cytosol)
   Genes: NZ_LR793266_1_1021

8. Alcohol dehydrogenase (ethanol), EC 1.1.1.71
   Ethanol + Nicotinamide adenine dinucleotide ⇌ Acetaldehyde + H+ + Nicotinamide adenine dinucleotide - reduced  (cytosol)
   Genes: NZ_LR793266_1_1021